One subsystem of 488.146 (emmamglass/reconstructor), a genome-scale metabolic model of Neisseria mucosa: 29 reactions and 35 genes.
The model file names no subsystems; reactions are grouped by the subsystem or pathway that their identifiers have in BiGG, VMH, KEGG or MetaCyc, so a group may be only a fragment of its pathway.
Gene identifiers with a prefix, such as pth:PTH_0951, appear to be sequence matches in KEGG and can belong to other species.

- Cobalt-precorrin 5B + S-Adenosyl-L-methionine <-> Cobalt-precorrin 6 + S-Adenosyl-homocysteine + H+ in the cytosol. S-Adenosyl-L-Methionine:Cobalt-Precorrin-5B (C1)-Methyltransferase (EC 2.1.1.195), encoded by pth:PTH_0951 or fpr:FP2_02770.
- S-Adenosyl-L-methionine + Cobalt-precorrin 6B <-> Cobalt-precorrin 7 + S-Adenosyl-homocysteine + H+ in the cytosol. rxn07588 (EC 2.1.1.-, 2.1.1.132), encoded by hav:AT03_05660 or step:IC006_1623.
- 2 S-Adenosyl-L-methionine + UroporphyrinogenIII <-> Precorrin 2 + 2 S-Adenosyl-homocysteine + H+ in the cytosol. Uroporphyrinogen Methyltransferase (EC 2.1.1.107), encoded by nmv:NITMOv2_1602 or nei:BG910_00145 or nsf:FAH66_03085.
- NAD + Precorrin 2 <-> Sirohydrochlorin + NADH + 2 H+ in the cytosol. S-Adenosyl-L-methionine:uroporphyrin-III C-methyltransferase (EC 1.3.1.76), encoded by nei:BG910_00145.
- Sirohydrochlorin + Fe2+ <-> Siroheme + 2 H+ in the cytosol. Sirohydrochlorin Ferrochelatase (EC 4.99.1.4), encoded by nei:BG910_00145.
- Co2+ + Sirohydrochlorin <-> Cobalt-precorrin 2 + 2 H+ in the cytosol. Anaerobic Cobalt Chelatase (EC 4.99.1.3), encoded by kal:KALB_1452.
- UroporphyrinogenI + 4 H+ -> CoproporphyrinogenI + 4 CO2 in the cytosol. RXN-10642 (EC 4.1.1.37), encoded by nsf:FAH66_03075.
- Protochlorophyllide + H2O + ATP + H+ <-> Chlorophyllide + ADP + Phosphate in the cytosol. Atp-Dependent Ferredoxin:Protochlorophyllide-A 7,8-Oxidoreductase (EC 1.18.-.-, 1.3.7.7), encoded by hhg:XM38_005180.
- O2 + 4 H+ + 4 Fe2+ <-> 4 fe3 + 2 H2O in the cytosol. Ferroxidase, Iron Ii:Oxygen Oxidoreductase (EC 1.16.3.1), encoded by nfv:FAH67_03565 or nsi:A6J88_11095 or shum:STHU_50010.
- Cobinamide + ATP <-> Adenosyl cobinamide + Triphosphate in the cytosol. ATP:cobinamide Cobeta-adenosyltransferase (EC 2.5.1.17), encoded by mgm:Mmc1_0537.
- Cob(I)yrinate diamide + ATP <-> Adenosyl cobyrinate diamide + Triphosphate in the cytosol. ATP:cob(I)yrinic acid-a,c-diamide Cobeta-adenosyltransferase (EC 2.5.1.17), encoded by mgm:Mmc1_0537.
- Cbl + ATP <-> Calomide + Triphosphate in the cytosol. Atp:Cob(I)Alamin Co-Beta-Adenosyltransferase (EC 2.5.1.17), encoded by mgm:Mmc1_0537.
- Mg-Protoporphyrin IX 13-monomethyl ester + H2O + A <-> 13(1)-Hydroxy-Mg-protoporphyrin IX 13-monomethyl ester + AH2 in the cytosol. rxn11665, encoded by metz:METMT2_0097 or cyj:Cyan7822_3999 or dti:Desti_0268.
- 13(1)-Hydroxy-Mg-protoporphyrin IX 13-monomethyl ester + A <-> 13(1)-Oxo-Mg-protoporphyrin IX 13-monomethyl ester + AH2 in the cytosol. rxn11666, encoded by metz:METMT2_0097 or cyj:Cyan7822_3999 or dti:Desti_0268.
- 13(1)-Oxo-Mg-protoporphyrin IX 13-monomethyl ester + A <-> Divinylprotochlorophyllide + AH2 in the cytosol. rxn11667, encoded by metz:METMT2_0097 or cyj:Cyan7822_3999 or dti:Desti_0268.
- Dimethylbenzimidazole + Nicotinate ribonucleotide <-> H+ + Niacin + alpha-Ribazole 5'-phosphate in the cytosol. CobT (EC 2.4.2.21), encoded by bpl:BURPS1106A_1037 or bpsa:BBU_1201.
- alpha-Ribazole 5'-phosphate + H2O -> alpha-Ribazole + Phosphate in the cytosol. alpha-ribazole 5-phosphate phosphatase (EC 3.1.3.73), encoded by kre:GWK63_00375.
- Protoporphyrin + Fe2+ <-> Heme + 2 H+ in the cytosol. FCLT (EC 4.99.1.1), encoded by nfv:FAH67_01955.
- CoproporphyrinogenIII + 2 S-Adenosyl-L-methionine <-> ProtoporphyrinogenIX + 2 5'-Deoxyadenosine + 2 CO2 + 2 L-Methionine in the cytosol. Coproporphyrinogen-Iii:S-Adenosyl-L-Methionine Oxidoreductase(Decarboxylating) (EC 1.3.98.3, 1.3.99.22), encoded by nfv:FAH67_07070 or ssg:Selsp_1763 or sth:STH483.
- 3 O2 + 2 ProtoporphyrinogenIX <-> 6 H2O + 2 Protoporphyrin in the cytosol. Protoporphyrinogen-IX:oxygen oxidoreductase (EC 1.3.3.4), no gene assigned.
- Mg + H2O + ATP + Protoporphyrin <-> Mg-protoporphyrin IX + ADP + Phosphate + 3 H+ in the cytosol. Magnesium-protoporphyrin IX chelatase (EC 6.6.1.1), encoded by nno:NONO_c55210 or pseu:Pse7367_2733.
- UroporphyrinogenIII + 4 H+ -> 4 CO2 + CoproporphyrinogenIII in the cytosol. Uroporphyrinogen Iii Decarboxylase (EC 4.1.1.37), encoded by nsf:FAH66_03075.
- O2 + 2 H+ + CoproporphyrinogenIII -> 2 H2O + 2 CO2 + ProtoporphyrinogenIX in the cytosol. Coproporphyrinogen Iii Oxidase (EC 1.3.3.3), encoded by nsf:FAH66_03555 or marf:CJ739_1416.
- 4 Porphobilinogen + H2O -> Hydroxymethylbilane + 4 NH3 in the cytosol. (4-[2-carboxyethyl]-3-[carboxymethyl]pyrrol-2-yl)methyltransferase (hydrolysing) (EC 2.5.1.61, 4.3.1.8), encoded by ncz:NCTC10294_00189.
- Hydroxymethylbilane <-> H2O + UroporphyrinogenIII in the cytosol. Hydroxymethylbilane hydro-lyase(cyclizing) (EC 4.2.1.75), encoded by nmv:NITMOv2_1602 or nsf:FAH66_03085.
- L-Glutamate1-semialdehyde <-> 5-Aminolevulinate in the cytosol. (S)-4-Amino-5-oxopentanoate 4,5-aminomutase (EC 5.4.3.8), encoded by nfa:NFA_14400 or nsf:FAH66_00235.
- 2 5-Aminolevulinate -> 2 H2O + H+ + Porphobilinogen in the cytosol. 5-Aminolevulinate hydro-lyase(adding 5-aminolevulinate and (EC 4.2.1.24), encoded by nsf:FAH66_04515.
- L-Glutamyl-tRNA-Glu + NADPH + H+ <-> tRNA-Glu + NADP + L-Glutamate1-semialdehyde in the cytosol. L-Glutamate-Semialdehyde: Nadp+ Oxidoreductase(L-Glutamyl-Trna(Glu)-Forming) (EC 1.2.1.70), encoded by nsf:FAH66_00885.
- ATP + L-Glutamate + tRNA-Glu <-> PPi + AMP + H+ + L-Glutamyl-tRNA-Glu in the cytosol. Glutamate--Trna Ligase (EC 6.1.1.17, 6.1.1.24), encoded by apv:Apar_1332 or nfv:FAH67_09300.

Genes: pth:PTH_0951, fpr:FP2_02770, nfv:FAH67_01955, nfv:FAH67_07070, ssg:Selsp_1763, sth:STH483, hav:AT03_05660, step:IC006_1623, nsf:FAH66_03075, ncz:NCTC10294_00189, hhg:XM38_005180, kre:GWK63_00375, nfa:NFA_14400, nsf:FAH66_00235, nsf:FAH66_00885, nfv:FAH67_03565, nsi:A6J88_11095, shum:STHU_50010, nsf:FAH66_03555, marf:CJ739_1416, apv:Apar_1332, nfv:FAH67_09300, mgm:Mmc1_0537, metz:METMT2_0097, cyj:Cyan7822_3999, dti:Desti_0268, nno:NONO_c55210, pseu:Pse7367_2733, nmv:NITMOv2_1602, nsf:FAH66_03085, nei:BG910_00145, bpl:BURPS1106A_1037, bpsa:BBU_1201, kal:KALB_1452, nsf:FAH66_04515

Subsystem: Porphyrin and chlorophyll metabolism